Biosynthesis of amino acids - Pseudomonas aeruginosa PAO1-VE13
KEGG pathway paev01230
Organism: Pseudomonas aeruginosa PAO1-VE13 (Prokaryotes > Bacteria > other Gammaproteobacteria > Pseudomonas)
Projected from a reference pathway through KEGG orthologs, so not all of it need apply to this organism.
Class: Pathway map

This map presents a modular architecture of the biosynthesis pathways of twenty amino acids, which may be viewed as consisting of the core part and its extensions. The core part is the KEGG module for conversion of three-carbon compounds from glyceraldehyde-3P to pyruvate, together with the pathways around serine and glycine. This KEGG module is the most conserved one in the KEGG MODULE database and is found in almost all the completely sequenced genomes. The extensions are the pathways containing the reaction modules RM001, RM033, RM032, and RM002 for biosynthesis of branched-chain amino acids (left) and basic amino acids (bottom), and the pathways for biosynthesis of histidine and aromatic amino acids (top right). It is interesting to note that the so-called essential amino acids that cannot be synthesized in human and other organisms generally appear in these extensions. Furthermore, the bottom extension of basic amino acids appears to be most divergent containing multiple pathways for lysine biosynthesis and multiple gene sets for arginine biosynthesis.

Valine/isoleucine biosynthesis, pyruvate => valine / 2-oxobutanoate => isoleucine (module M00019, complete in this genome):
1. Pyruvate => (S)-2-Acetolactate. (S)-2-Acetolactate + CO2 <=> 2 Pyruvate (R00226, EC 2.2.1.6). Catalysed by acetolactate synthase I/II/III large subunit: N297_1458, N297_2099, N297_3629, N297_4312, ilvB (N297_4859); acetolactate synthase I/III small subunit: ilvN (N297_4858).
2. (S)-2-Acetolactate <=> 3-Hydroxy-3-methyl-2-oxobutanoic acid (R05071, EC 1.1.1.86). Catalysed by ketol-acid reductoisomerase: ilvC (N297_4857).
3. 3-Hydroxy-3-methyl-2-oxobutanoic acid => (R)-2,3-Dihydroxy-3-methylbutanoate. (R)-2,3-Dihydroxy-3-methylbutanoate + NADP+ <=> 3-Hydroxy-3-methyl-2-oxobutanoic acid + NADPH + H+ (R04440, EC 1.1.1.86). Catalysed by ketol-acid reductoisomerase: ilvC.
Alternative to steps 2-3: (S)-2-Acetolactate => (R)-2,3-Dihydroxy-3-methylbutanoate. (R)-2,3-Dihydroxy-3-methylbutanoate + NADP+ <=> (S)-2-Acetolactate + NADPH + H+ (R04439, EC 1.1.1.86). Catalysed by ketol-acid reductoisomerase: ilvC.
4. (R)-2,3-Dihydroxy-3-methylbutanoate => 3-Methyl-2-oxobutanoic acid. (R)-2,3-Dihydroxy-3-methylbutanoate <=> 3-Methyl-2-oxobutanoic acid + H2O (R04441, EC 4.2.1.9). Catalysed by dihydroxy-acid dehydratase: ilvD (N297_362).
5. 3-Methyl-2-oxobutanoic acid <=> L-Valine. L-Valine + 2-Oxoglutarate <=> 3-Methyl-2-oxobutanoic acid + L-Glutamate (R01214, EC 2.6.1.42). Catalysed by branched-chain amino acid aminotransferase: ilvE (N297_5186).
6. New starting compound: 2-Oxobutanoate => (S)-2-Aceto-2-hydroxybutanoate. Pyruvate + 2-Oxobutanoate <=> (S)-2-Aceto-2-hydroxybutanoate + CO2 (R08648, EC 2.2.1.6). Catalysed by acetolactate synthase I/II/III large subunit: N297_1458, N297_2099, N297_3629, N297_4312, ilvB; acetolactate synthase I/III small subunit: ilvN.
7. (S)-2-Aceto-2-hydroxybutanoate <=> (R)-3-Hydroxy-3-methyl-2-oxopentanoate (R05069, EC 1.1.1.86). Catalysed by ketol-acid reductoisomerase: ilvC.
8. (R)-3-Hydroxy-3-methyl-2-oxopentanoate => (R)-2,3-Dihydroxy-3-methylpentanoate. (R)-2,3-Dihydroxy-3-methylpentanoate + NADP+ <=> (R)-3-Hydroxy-3-methyl-2-oxopentanoate + NADPH + H+ (R05068, EC 1.1.1.86). Catalysed by ketol-acid reductoisomerase: ilvC.
9. (R)-2,3-Dihydroxy-3-methylpentanoate => (S)-3-Methyl-2-oxopentanoic acid. (R)-2,3-Dihydroxy-3-methylpentanoate <=> (S)-3-Methyl-2-oxopentanoic acid + H2O (R05070, EC 4.2.1.9). Catalysed by dihydroxy-acid dehydratase: ilvD.
10. (S)-3-Methyl-2-oxopentanoic acid <=> L-Isoleucine. L-Isoleucine + 2-Oxoglutarate <=> (S)-3-Methyl-2-oxopentanoic acid + L-Glutamate (R02199, EC 2.6.1.42). Catalysed by branched-chain amino acid aminotransferase: ilvE.

Lysine biosynthesis, succinyl-DAP pathway, aspartate => lysine (module M00016, complete in this genome):
1. L-Aspartate => 4-Phospho-L-aspartate. ATP + L-Aspartate <=> ADP + 4-Phospho-L-aspartate (R00480, EC 2.7.2.4). Catalysed by aspartate kinase: N297_932.
2. 4-Phospho-L-aspartate => L-Aspartate 4-semialdehyde. L-Aspartate 4-semialdehyde + Orthophosphate + NADP+ <=> 4-Phospho-L-aspartate + NADPH + H+ (R02291, EC 1.2.1.11). Catalysed by aspartate-semialdehyde dehydrogenase: asd (N297_3226).
3. L-Aspartate 4-semialdehyde => (2S,4S)-4-Hydroxy-2,3,4,5-tetrahydrodipicolinate. L-Aspartate 4-semialdehyde + Pyruvate <=> (2S,4S)-4-Hydroxy-2,3,4,5-tetrahydrodipicolinate + H2O (R10147, EC 4.3.3.7). Catalysed by 4-hydroxy-tetrahydrodipicolinate synthase: dapA (N297_1043), N297_229, N297_4320.
4. (2S,4S)-4-Hydroxy-2,3,4,5-tetrahydrodipicolinate => 2,3,4,5-Tetrahydrodipicolinate. 2,3,4,5-Tetrahydrodipicolinate + NAD+ + H2O <=> (2S,4S)-4-Hydroxy-2,3,4,5-tetrahydrodipicolinate + NADH + H+ (R04198, EC 1.17.1.8). Catalysed by 4-hydroxy-tetrahydrodipicolinate reductase: dapB (N297_4924). Alternatively: 2,3,4,5-Tetrahydrodipicolinate + NADP+ + H2O <=> (2S,4S)-4-Hydroxy-2,3,4,5-tetrahydrodipicolinate + NADPH + H+ (R04199, EC 1.17.1.8). Catalysed by 4-hydroxy-tetrahydrodipicolinate reductase: dapB.
5. 2,3,4,5-Tetrahydrodipicolinate => N-Succinyl-2-L-amino-6-oxoheptanedioate. Succinyl-CoA + 2,3,4,5-Tetrahydrodipicolinate + H2O <=> CoA + N-Succinyl-2-L-amino-6-oxoheptanedioate (R04365, EC 2.3.1.117). Catalysed by 2,3,4,5-tetrahydropyridine-2,6-dicarboxylate N-succinyltransferase: dapD (N297_3790).
6. N-Succinyl-2-L-amino-6-oxoheptanedioate => N-Succinyl-LL-2,6-diaminoheptanedioate. N-Succinyl-LL-2,6-diaminoheptanedioate + 2-Oxoglutarate <=> N-Succinyl-2-L-amino-6-oxoheptanedioate + L-Glutamate (R04475, EC 2.6.1.17). Catalysed by acetylornithine/N-succinyldiaminopimelate aminotransferase: N297_543; N-succinyldiaminopimelate aminotransferase: dapC (N297_3783).
7. N-Succinyl-LL-2,6-diaminoheptanedioate => LL-2,6-Diaminoheptanedioate. N-Succinyl-LL-2,6-diaminoheptanedioate + H2O <=> Succinate + LL-2,6-Diaminoheptanedioate (R02734, EC 3.5.1.18). Catalysed by succinyl-diaminopimelate desuccinylase: dapE (N297_1200).
8. LL-2,6-Diaminoheptanedioate <=> meso-2,6-Diaminoheptanedioate (R02735, EC 5.1.1.7). Catalysed by diaminopimelate epimerase: dapF (N297_5458).
9. meso-2,6-Diaminoheptanedioate => L-Lysine. meso-2,6-Diaminoheptanedioate <=> L-Lysine + CO2 (R00451, EC 4.1.1.20). Catalysed by diaminopimelate decarboxylase: lysA (N297_5457).

Shikimate pathway, phosphoenolpyruvate + erythrose-4P => chorismate (module M00022, complete in this genome):
1. Phosphoenolpyruvate + D-Erythrose 4-phosphate => 2-Dehydro-3-deoxy-D-arabino-heptonate 7-phosphate. Phosphoenolpyruvate + D-Erythrose 4-phosphate + H2O <=> 2-Dehydro-3-deoxy-D-arabino-heptonate 7-phosphate + Orthophosphate (R01826, EC 2.5.1.54). Catalysed by 3-deoxy-7-phosphoheptulonate synthase: N297_1798, N297_1961, N297_2945, N297_3047, N297_4344.
2. 2-Dehydro-3-deoxy-D-arabino-heptonate 7-phosphate => 3-Dehydroquinate. 2-Dehydro-3-deoxy-D-arabino-heptonate 7-phosphate <=> 3-Dehydroquinate + Orthophosphate (R03083, EC 4.2.3.4). Catalysed by 3-dehydroquinate synthase: aroB (N297_5211).
3. 3-Dehydroquinate => 3-Dehydroshikimate. 3-Dehydroquinate <=> 3-Dehydroshikimate + H2O (R03084, EC 4.2.1.10). Catalysed by 3-dehydroquinate dehydratase II: aroQ (N297_251), aroQ (N297_5016).
4. 3-Dehydroshikimate => Shikimate. Shikimate + NADP+ <=> 3-Dehydroshikimate + NADPH + H+ (R02413, EC 1.1.1.25). Catalysed by shikimate dehydrogenase: aroE (N297_25).
5. Shikimate => Shikimate 3-phosphate. ATP + Shikimate <=> ADP + Shikimate 3-phosphate (R02412, EC 2.7.1.71). Catalysed by shikimate kinase: N297_5212.
6. Shikimate 3-phosphate => 5-O-(1-Carboxyvinyl)-3-phosphoshikimate. Phosphoenolpyruvate + Shikimate 3-phosphate <=> Orthophosphate + 5-O-(1-Carboxyvinyl)-3-phosphoshikimate (R03460, EC 2.5.1.19). Catalysed by cyclohexadieny/prephenate dehydrogenase / 3-phosphoshikimate 1-carboxyvinyltransferase: aroA (N297_3275).
7. 5-O-(1-Carboxyvinyl)-3-phosphoshikimate => Chorismate. 5-O-(1-Carboxyvinyl)-3-phosphoshikimate <=> Chorismate + Orthophosphate (R01714, EC 4.2.3.5). Catalysed by chorismate synthase: aroC (N297_1727).

Histidine biosynthesis, PRPP => histidine (module M00026, complete in this genome):
1. 5-Phospho-alpha-D-ribose 1-diphosphate => 1-(5-Phospho-D-ribosyl)-ATP. 1-(5-Phospho-D-ribosyl)-ATP + Diphosphate <=> ATP + 5-Phospho-alpha-D-ribose 1-diphosphate (R01071, EC 2.4.2.17). Catalysed by ATP phosphoribosyltransferase: hisG (N297_4594); ATP phosphoribosyltransferase regulatory subunit: hisZ (N297_5111).
2. 1-(5-Phospho-D-ribosyl)-ATP => Phosphoribosyl-AMP. 1-(5-Phospho-D-ribosyl)-ATP + H2O <=> Phosphoribosyl-AMP + Diphosphate (R04035, EC 3.6.1.31). Catalysed by phosphoribosyl-ATP pyrophosphohydrolase: hisE (N297_5240).
3. Phosphoribosyl-AMP => 5-(5-Phospho-D-ribosylaminoformimino)-1-(5-phosphoribosyl)-imidazole-4-carboxamide. Phosphoribosyl-AMP + H2O <=> 5-(5-Phospho-D-ribosylaminoformimino)-1-(5-phosphoribosyl)-imidazole-4-carboxamide (R04037, EC 3.5.4.19). Catalysed by phosphoribosyl-AMP cyclohydrolase: N297_5239.
4. 5-(5-Phospho-D-ribosylaminoformimino)-1-(5-phosphoribosyl)-imidazole-4-carboxamide <=> N-(5'-Phospho-D-1'-ribulosylformimino)-5-amino-1-(5''-phospho-D-ribosyl)-4-imidazolecarboxamide (R04640, EC 5.3.1.16). Catalysed by phosphoribosylformimino-5-aminoimidazole carboxamide ribotide isomerase: hisA (N297_5314).
5. N-(5'-Phospho-D-1'-ribulosylformimino)-5-amino-1-(5''-phospho-D-ribosyl)-4-imidazolecarboxamide => D-erythro-1-(Imidazol-4-yl)glycerol 3-phosphate. N-(5'-Phospho-D-1'-ribulosylformimino)-5-amino-1-(5''-phospho-D-ribosyl)-4-imidazolecarboxamide + L-Glutamine <=> D-erythro-1-(Imidazol-4-yl)glycerol 3-phosphate + 1-(5'-Phosphoribosyl)-5-amino-4-imidazolecarboxamide + L-Glutamate (R04558, EC 4.3.2.10). Catalysed by imidazole glycerol-phosphate synthase subunit HisF: wbuZ (N297_3263), hisF (N297_5313); imidazole glycerol-phosphate synthase subunit HisH: hisH (N297_5316).
6. D-erythro-1-(Imidazol-4-yl)glycerol 3-phosphate => 3-(Imidazol-4-yl)-2-oxopropyl phosphate. D-erythro-1-(Imidazol-4-yl)glycerol 3-phosphate <=> 3-(Imidazol-4-yl)-2-oxopropyl phosphate + H2O (R03457, EC 4.2.1.19). Catalysed by imidazoleglycerol-phosphate dehydratase: N297_5317.
7. 3-(Imidazol-4-yl)-2-oxopropyl phosphate => L-Histidinol phosphate. L-Histidinol phosphate + 2-Oxoglutarate <=> 3-(Imidazol-4-yl)-2-oxopropyl phosphate + L-Glutamate (R03243, EC 2.6.1.9). Catalysed by histidinol-phosphate aminotransferase: N297_2603, hisC (N297_3276), hisC (N297_4592).
8. L-Histidinol phosphate => L-Histidinol. Reaction R03013. No gene is listed for this step.
9. L-Histidinol => L-Histidinal. L-Histidinol + NAD+ <=> L-Histidinal + NADH + H+ (R03012, EC 1.1.1.23). Catalysed by histidinol dehydrogenase: hisD (N297_4593).
10. L-Histidinal => L-Histidine. L-Histidinal + H2O + NAD+ <=> L-Histidine + NADH + H+ (R01163, EC 1.1.1.23). Catalysed by histidinol dehydrogenase: hisD.

Tryptophan biosynthesis, chorismate => tryptophan (module M00023, complete in this genome):
1. Chorismate => Anthranilate. Chorismate + Ammonia <=> Anthranilate + Pyruvate + H2O (R00985, EC 4.1.3.27). Catalysed by anthranilate synthase component I: trpE (N297_1034), trpE (N297_624); anthranilate synthase component II: trpG (N297_1036), trpG (N297_663). Alternatively: Chorismate + L-Glutamine <=> Anthranilate + Pyruvate + L-Glutamate (R00986, EC 4.1.3.27). Catalysed by anthranilate synthase component I: trpE; anthranilate synthase component II: trpG.
2. Anthranilate => N-(5-Phospho-D-ribosyl)anthranilate. N-(5-Phospho-D-ribosyl)anthranilate + Diphosphate <=> Anthranilate + 5-Phospho-alpha-D-ribose 1-diphosphate (R01073, EC 2.4.2.18). Catalysed by anthranilate phosphoribosyltransferase: trpD (N297_664).
3. N-(5-Phospho-D-ribosyl)anthranilate <=> 1-(2-Carboxyphenylamino)-1-deoxy-D-ribulose 5-phosphate (R03509, EC 5.3.1.24). Catalysed by phosphoribosylanthranilate isomerase: N297_3222.
4. 1-(2-Carboxyphenylamino)-1-deoxy-D-ribulose 5-phosphate => Indoleglycerol phosphate. 1-(2-Carboxyphenylamino)-1-deoxy-D-ribulose 5-phosphate <=> Indoleglycerol phosphate + CO2 + H2O (R03508, EC 4.1.1.48). Catalysed by indole-3-glycerol phosphate synthase: N297_665.
5. Indoleglycerol phosphate => L-Tryptophan. L-Serine + Indoleglycerol phosphate <=> L-Tryptophan + D-Glyceraldehyde 3-phosphate + H2O (R02722, EC 4.2.1.20). Catalysed by tryptophan synthase alpha chain: trpA (N297_36); tryptophan synthase beta chain: trpB (N297_37).

Ornithine biosynthesis, glutamate => ornithine (module M00028, complete in this genome):
1. L-Glutamate => N-Acetyl-L-glutamate. Acetyl-CoA + L-Glutamate <=> CoA + N-Acetyl-L-glutamate (R00259, EC 2.3.1.1). Catalysed by glutamate N-acetyltransferase / amino-acid N-acetyltransferase: argJ (N297_4547); amino-acid N-acetyltransferase: argA (N297_5382); N-acetylglutamate synthase: N297_4680.
2. N-Acetyl-L-glutamate => N-Acetyl-L-glutamate 5-phosphate. ATP + N-Acetyl-L-glutamate <=> ADP + N-Acetyl-L-glutamate 5-phosphate (R02649, EC 2.7.2.8). Catalysed by acetylglutamate kinase: argB (N297_5503).
3. N-Acetyl-L-glutamate 5-phosphate => N-Acetyl-L-glutamate 5-semialdehyde. N-Acetyl-L-glutamate 5-semialdehyde + Orthophosphate + NADP+ <=> N-Acetyl-L-glutamate 5-phosphate + NADPH + H+ (R03443, EC 1.2.1.38). Catalysed by N-acetyl-gamma-glutamyl-phosphate reductase: argC (N297_676).
4. N-Acetyl-L-glutamate 5-semialdehyde => N-Acetylornithine. N-Acetylornithine + 2-Oxoglutarate <=> N-Acetyl-L-glutamate 5-semialdehyde + L-Glutamate (R02283, EC 2.6.1.11). Catalysed by acetylornithine/N-succinyldiaminopimelate aminotransferase: N297_543.
5. N-Acetylornithine => L-Ornithine. N-Acetylornithine + H2O <=> Acetate + L-Ornithine (R00669, EC 3.5.1.16). Catalysed by acetylornithine deacetylase: argE (N297_5383), argE (N297_5574). Alternatively: N-Acetylornithine + L-Glutamate <=> L-Ornithine + N-Acetyl-L-glutamate (R02282, EC 2.3.1.35). Catalysed by glutamate N-acetyltransferase / amino-acid N-acetyltransferase: argJ.

Glycolysis, core module involving three-carbon compounds (module M00002, complete in this genome):
1. Glycerone phosphate <=> D-Glyceraldehyde 3-phosphate. D-Glyceraldehyde 3-phosphate <=> Glycerone phosphate (R01015, EC 5.3.1.1). Catalysed by triosephosphate isomerase (TIM): tpiA (N297_4913).
2. D-Glyceraldehyde 3-phosphate <=> 3-Phospho-D-glyceroyl phosphate. D-Glyceraldehyde 3-phosphate + Orthophosphate + NAD+ <=> 3-Phospho-D-glyceroyl phosphate + NADH + H+ (R01061, EC 1.2.1.12). Catalysed by glyceraldehyde 3-phosphate dehydrogenase (phosphorylating): gap (N297_3107), gap (N297_3306).
3. 3-Phospho-D-glyceroyl phosphate <=> 3-Phospho-D-glycerate. ATP + 3-Phospho-D-glycerate <=> ADP + 3-Phospho-D-glyceroyl phosphate (R01512, EC 2.7.2.3). Catalysed by phosphoglycerate kinase: pgk (N297_565).
4. 3-Phospho-D-glycerate <=> 2-Phospho-D-glycerate. 2-Phospho-D-glycerate <=> 3-Phospho-D-glycerate (R01518, EC 5.4.2.12). Catalysed by 2,3-bisphosphoglycerate-independent phosphoglycerate mutase: gpmI (N297_5304).
5. 2-Phospho-D-glycerate <=> Phosphoenolpyruvate. 2-Phospho-D-glycerate <=> Phosphoenolpyruvate + H2O (R00658, EC 4.2.1.11). Catalysed by enolase 1/2/3: eno (N297_3759).
6. Phosphoenolpyruvate => Pyruvate. ATP + Pyruvate <=> ADP + Phosphoenolpyruvate (R00200, EC 2.7.1.40). Catalysed by pyruvate kinase: pyk (N297_1540), pyk (N297_4471).

Threonine biosynthesis, aspartate => homoserine => threonine (module M00018, complete in this genome):
1. L-Aspartate => 4-Phospho-L-aspartate. Reaction R00480 (N297_932), as in step 1 of module M00016.
2. 4-Phospho-L-aspartate => L-Aspartate 4-semialdehyde. Reaction R02291 (asd), as in step 2 of module M00016.
3. L-Aspartate 4-semialdehyde => L-Homoserine. L-Homoserine + NAD+ <=> L-Aspartate 4-semialdehyde + NADH + H+ (R01773, EC 1.1.1.3). Catalysed by homoserine dehydrogenase: N297_3860. Alternatively: L-Homoserine + NADP+ <=> L-Aspartate 4-semialdehyde + NADPH + H+ (R01775, EC 1.1.1.3). Catalysed by homoserine dehydrogenase: N297_3860.
4. L-Homoserine => O-Phospho-L-homoserine. ATP + L-Homoserine <=> ADP + O-Phospho-L-homoserine (R01771, EC 2.7.1.39). Catalysed by phosphoserine / homoserine phosphotransferase: thrH (N297_1805); homoserine kinase type II: thrB (N297_5683).
5. O-Phospho-L-homoserine => L-Threonine. O-Phospho-L-homoserine + H2O <=> L-Threonine + Orthophosphate (R01466, EC 4.2.3.1). Catalysed by threonine synthase: thrC (N297_3859).

Pentose phosphate pathway, non-oxidative phase, fructose-6P => ribose-5P (module M00007, complete in this genome):
1. D-Fructose 6-phosphate + D-Glyceraldehyde 3-phosphate <=> D-Erythrose 4-phosphate + D-Xylulose 5-phosphate (R01067, EC 2.2.1.1). Catalysed by transketolase: tkt (N297_561).
2. D-Erythrose 4-phosphate + D-Fructose 6-phosphate <=> Sedoheptulose 7-phosphate + D-Glyceraldehyde 3-phosphate. Sedoheptulose 7-phosphate + D-Glyceraldehyde 3-phosphate <=> D-Erythrose 4-phosphate + D-Fructose 6-phosphate (R08575, EC 2.2.1.2). Catalysed by transaldolase: tal (N297_2896).
3. Sedoheptulose 7-phosphate + D-Glyceraldehyde 3-phosphate <=> D-Ribose 5-phosphate + D-Xylulose 5-phosphate (R01641, EC 2.2.1.1). Catalysed by transketolase: tkt.
4. D-Xylulose 5-phosphate <=> D-Ribulose 5-phosphate. D-Ribulose 5-phosphate <=> D-Xylulose 5-phosphate (R01529, EC 5.1.3.1). Catalysed by ribulose-phosphate 3-epimerase: rpe (N297_622).
5. D-Ribulose 5-phosphate <=> D-Ribose 5-phosphate. D-Ribose 5-phosphate <=> D-Ribulose 5-phosphate (R01056, EC 5.3.1.6). Catalysed by ribose 5-phosphate isomerase A: rpiA (N297_338).

Serine biosynthesis, glycerate-3P => serine (module M00020, complete in this genome):
1. 3-Phospho-D-glycerate <=> 3-Phosphonooxypyruvate. 3-Phospho-D-glycerate + NAD+ <=> 3-Phosphonooxypyruvate + NADH + H+ (R01513, EC 1.1.1.95). Catalysed by D-3-phosphoglycerate dehydrogenase / 2-oxoglutarate reductase: N297_324.
2. 3-Phosphonooxypyruvate <=> O-Phospho-L-serine. O-Phospho-L-serine + 2-Oxoglutarate <=> 3-Phosphonooxypyruvate + L-Glutamate (R04173, EC 2.6.1.52). Catalysed by phosphoserine aminotransferase: serC (N297_3278).
3. O-Phospho-L-serine => L-Serine. O-Phospho-L-serine + H2O <=> L-Serine + Orthophosphate (R00582, EC 3.1.3.3). Catalysed by phosphoserine phosphatase: serB (N297_5132); phosphoserine / homoserine phosphotransferase: thrH.

Phenylalanine biosynthesis, chorismate => phenylpyruvate => phenylalanine (module M00024, complete in this genome):
1. Chorismate <=> Prephenate (R01715, EC 5.4.99.5). Catalysed by chorismate mutase: N297_5363; chorismate mutase / prephenate dehydratase: pheA (N297_3277).
2. Prephenate => Phenylpyruvate. Prephenate <=> Phenylpyruvate + H2O + CO2 (R01373, EC 4.2.1.51, 4.2.1.91). Catalysed by cyclohexadienyl dehydratase: pheC (N297_3598); chorismate mutase / prephenate dehydratase: pheA.
3. Phenylpyruvate => L-Phenylalanine. L-Phenylalanine + 2-Oxoglutarate <=> Phenylpyruvate + L-Glutamate (R00694, EC 2.6.1.1, 2.6.1.57, 2.6.1.9). Catalysed by aspartate aminotransferase: N297_898; histidinol-phosphate aminotransferase: N297_2603, hisC; aromatic-amino-acid transaminase: N297_3252.

Tyrosine biosynthesis, chorismate => arogenate => tyrosine (module M00040, complete in this genome):
1. Chorismate => Prephenate. Reaction R01715 (N297_5363, pheA), as in step 1 of module M00024.
2. Prephenate => L-Arogenate. Oxaloacetate + L-Arogenate <=> L-Aspartate + Prephenate (R01731, EC 2.6.1.57). Catalysed by aromatic-amino-acid transaminase: N297_3252.
3. L-Arogenate => L-Tyrosine. L-Arogenate + NAD+ <=> L-Tyrosine + CO2 + NADH + H+ (R00732, EC 1.3.1.43). Catalysed by cyclohexadieny/prephenate dehydrogenase / 3-phosphoshikimate 1-carboxyvinyltransferase: aroA.

Citrate cycle, first carbon oxidation, oxaloacetate => 2-oxoglutarate (module M00010, complete in this genome):
1. Oxaloacetate + Acetyl-CoA => Citrate. Citrate + CoA <=> Acetyl-CoA + H2O + Oxaloacetate (R00351, EC 2.3.3.1, 2.3.3.5). Catalysed by citrate synthase: gltA (N297_1625); 2-methylcitrate synthase: N297_822.
2. Citrate => Isocitrate. Citrate <=> cis-Aconitate + H2O (R01325, EC 4.2.1.3). Catalysed by aconitate hydratase 2 / 2-methylisocitrate dehydratase: acnB (N297_1835); aconitate hydratase A / 2-methylisocitrate dehydratase: acnA (N297_1606). Then: Isocitrate <=> cis-Aconitate + H2O (R01900, EC 4.2.1.3). Catalysed by aconitate hydratase 2 / 2-methylisocitrate dehydratase: acnB; aconitate hydratase A / 2-methylisocitrate dehydratase: acnA. Alternatively: Citrate <=> Isocitrate (R01324, EC 4.2.1.3). Catalysed by aconitate hydratase 2 / 2-methylisocitrate dehydratase: acnB; aconitate hydratase A / 2-methylisocitrate dehydratase: acnA.
3. Isocitrate => 2-Oxoglutarate. Isocitrate + NADP+ <=> Oxalosuccinate + NADPH + H+ (R01899, EC 1.1.1.42). Catalysed by isocitrate dehydrogenase: icd (N297_2703), N297_2704. Then: Oxalosuccinate <=> 2-Oxoglutarate + CO2 (R00268, EC 1.1.1.42). Catalysed by isocitrate dehydrogenase: icd, N297_2704. Alternatively: Isocitrate + NADP+ <=> 2-Oxoglutarate + CO2 + NADPH + H+ (R00267, EC 1.1.1.42). Catalysed by isocitrate dehydrogenase: icd, N297_2704.

Proline biosynthesis, glutamate => proline (module M00015, complete in this genome):
1. L-Glutamate => L-Glutamyl 5-phosphate. ATP + L-Glutamate <=> ADP + L-Glutamyl 5-phosphate (R00239, EC 2.7.2.11). Catalysed by glutamate 5-kinase: proB (N297_4715).
2. L-Glutamyl 5-phosphate => L-Glutamate 5-semialdehyde. L-Glutamate 5-semialdehyde + Orthophosphate + NADP+ <=> L-Glutamyl 5-phosphate + NADPH + H+ (R03313, EC 1.2.1.41). Catalysed by glutamate-5-semialdehyde dehydrogenase: proA (N297_4136).
3. L-Glutamate 5-semialdehyde => (S)-1-Pyrroline-5-carboxylate. L-Glutamate 5-semialdehyde <=> (S)-1-Pyrroline-5-carboxylate + H2O (R03314). Non-enzymatic.
4. (S)-1-Pyrroline-5-carboxylate => L-Proline. L-Proline + NADP+ <=> (S)-1-Pyrroline-5-carboxylate + NADPH + H+ (R01251, EC 1.5.1.2). Catalysed by pyrroline-5-carboxylate reductase: proC (N297_404).

Arginine biosynthesis, ornithine => arginine (module M00844, complete in this genome):
1. Carbamoyl phosphate + L-Ornithine => L-Citrulline. Carbamoyl phosphate + L-Ornithine <=> Orthophosphate + L-Citrulline (R01398, EC 2.1.3.3). Catalysed by ornithine carbamoyltransferase: argF (N297_3660), argF (N297_5349).
2. L-Citrulline + L-Aspartate => N-(L-Arginino)succinate. ATP + L-Citrulline + L-Aspartate <=> AMP + Diphosphate + N-(L-Arginino)succinate (R01954, EC 6.3.4.5). Catalysed by argininosuccinate synthase: argG (N297_3648).
3. N-(L-Arginino)succinate => L-Arginine + Fumarate. N-(L-Arginino)succinate <=> Fumarate + L-Arginine (R01086, EC 4.3.2.1). Catalysed by argininosuccinate lyase: argH (N297_5443).

Cysteine biosynthesis, serine => cysteine (module M00021, complete in this genome):
1. L-Serine => O-Acetyl-L-serine. L-Serine + Acetyl-CoA <=> O-Acetyl-L-serine + CoA (R00586, EC 2.3.1.30). Catalysed by serine O-acetyltransferase: N297_2170, cysE (N297_3941).
2. O-Acetyl-L-serine + Hydrogen sulfide => L-Cysteine. O-Acetyl-L-serine + Hydrogen sulfide <=> L-Cysteine + Acetate (R00897, EC 2.5.1.47). Catalysed by cysteine synthase: N297_1098, N297_2169.

Cysteine biosynthesis, homocysteine + serine => cysteine (module M00338, complete in this genome):
1. L-Serine + L-Homocysteine => L-Cystathionine. L-Serine + L-Homocysteine <=> L-Cystathionine + H2O (R01290, EC 4.2.1.22). Catalysed by cystathionine beta-synthase: N297_410.
2. L-Cystathionine => L-Cysteine. L-Cystathionine + H2O <=> L-Cysteine + Ammonia + 2-Oxobutanoate (R01001, EC 4.4.1.1). Catalysed by cystathionine gamma-lyase: metC (N297_411).

Methionine biosynthesis, aspartate => homoserine => methionine (module M00017, partly present):
1. L-Aspartate => 4-Phospho-L-aspartate. Reaction R00480 (N297_932), as in step 1 of module M00016.
2. 4-Phospho-L-aspartate => L-Aspartate 4-semialdehyde. Reaction R02291 (asd), as in step 2 of module M00016.
3. L-Aspartate 4-semialdehyde => L-Homoserine. Reaction R01773 (N297_3860), as in step 3 of module M00018. Alternatively: Reaction R01775 (N297_3860), as in step 3 of module M00018.
4. L-Homoserine => O-Succinyl-L-homoserine. Succinyl-CoA + L-Homoserine <=> CoA + O-Succinyl-L-homoserine (R01777, EC 2.3.1.46). Catalysed by homoserine O-acetyltransferase/O-succinyltransferase: metX (N297_400).
5. O-Succinyl-L-homoserine => L-Cystathionine. Reaction R03260. No gene is listed for this step.
6. From the product of step 3: L-Homoserine => O-Phospho-L-homoserine. Reaction R01771 (thrH, thrB), as in step 4 of module M00018.
7. O-Phospho-L-homoserine => L-Cystathionine. Reaction R13363. No gene is listed for this step.
8. L-Cystathionine => L-Homocysteine. Reaction R01286. No gene is listed for this step.
9. L-Homocysteine => L-Methionine. 5-Methyltetrahydrofolate + L-Homocysteine <=> Tetrahydrofolate + L-Methionine (R00946, EC 2.1.1.13). Catalysed by 5-methyltetrahydrofolate--homocysteine methyltransferase: metH (N297_1900). Alternatively: 5-Methyltetrahydropteroyltri-L-glutamate + L-Homocysteine <=> Tetrahydropteroyltri-L-glutamate + L-Methionine (R04405, EC 2.1.1.14). Catalysed by 5-methyltetrahydropteroyltriglutamate--homocysteine methyltransferase: metE (N297_1989).

Tyrosine biosynthesis, chorismate => HPP => tyrosine (module M00025, partly present):
1. Chorismate => Prephenate. Reaction R01715 (N297_5363, pheA), as in step 1 of module M00024.
2. Prephenate => 3-(4-Hydroxyphenyl)pyruvate. Prephenate + NAD+ <=> 3-(4-Hydroxyphenyl)pyruvate + CO2 + NADH + H+ (R01728, EC 1.3.1.12). Catalysed by cyclohexadieny/prephenate dehydrogenase / 3-phosphoshikimate 1-carboxyvinyltransferase: aroA.
3. 3-(4-Hydroxyphenyl)pyruvate => L-Tyrosine. L-Tyrosine + 2-Oxoglutarate <=> 3-(4-Hydroxyphenyl)pyruvate + L-Glutamate (R00734, EC 2.6.1.1, 2.6.1.57, 2.6.1.9). Catalysed by aspartate aminotransferase: N297_898; histidinol-phosphate aminotransferase: N297_2603, hisC; aromatic-amino-acid transaminase: N297_3252.

Isoleucine biosynthesis, pyruvate => 2-oxobutanoate (module M00535, partly present):
1. Pyruvate => (R)-2-Methylmalate. Reaction R07399. No gene is listed for this step.
2. (R)-2-Methylmalate => 2-Methylmaleate. (R)-2-Methylmalate <=> 2-Methylmaleate + H2O (R03896, EC 4.2.1.35). Catalysed by 3-isopropylmalate/(R)-2-methylmalate dehydratase large subunit: leuC (N297_3230); 3-isopropylmalate/(R)-2-methylmalate dehydratase small subunit: leuD (N297_3229).
3. 2-Methylmaleate => D-erythro-3-Methylmalate. 2-Methylmaleate + H2O <=> D-erythro-3-Methylmalate (R03898, EC 4.2.1.35). Catalysed by 3-isopropylmalate/(R)-2-methylmalate dehydratase large subunit: leuC; 3-isopropylmalate/(R)-2-methylmalate dehydratase small subunit: leuD.
4. D-erythro-3-Methylmalate => 2-Oxobutanoate. 2-Oxobutanoate + CO2 + NADH + H+ <=> D-erythro-3-Methylmalate + NAD+ (R00994, EC 1.1.1.85). Catalysed by 3-isopropylmalate dehydrogenase: leuB (N297_3227).

Further reactions:
N-Acetyl-L-citrulline => L-Citrulline. N-Acetyl-L-citrulline + H2O <=> Acetate + L-Citrulline (R09107, EC 3.5.1.16). Catalysed by acetylornithine deacetylase: argE.
L-Threonine => 2-Oxobutanoate. L-Threonine <=> 2-Oxobutanoate + Ammonia (R00996, EC 4.3.1.19). Catalysed by threonine dehydratase: ilvA (N297_1366), ilvA (N297_339), N297_878.
L-Methionine => S-Adenosyl-L-methionine. Orthophosphate + Diphosphate + S-Adenosyl-L-methionine <=> ATP + L-Methionine + H2O (R00177, EC 2.5.1.6). Catalysed by S-adenosylmethionine synthetase: metK (N297_559).
D-Fructose 1,6-bisphosphate <=> D-Glyceraldehyde 3-phosphate. D-Fructose 1,6-bisphosphate <=> Glycerone phosphate + D-Glyceraldehyde 3-phosphate (R01068, EC 4.1.2.13). Catalysed by fructose-bisphosphate aldolase, class II: fba (N297_568).
L-Arogenate => L-Phenylalanine. L-Arogenate <=> L-Phenylalanine + H2O + CO2 (R00691, EC 4.2.1.51, 4.2.1.91). Catalysed by cyclohexadienyl dehydratase: pheC; chorismate mutase / prephenate dehydratase: pheA.
D-Ribose 5-phosphate => 5-Phospho-alpha-D-ribose 1-diphosphate. ATP + D-Ribose 5-phosphate <=> AMP + 5-Phospho-alpha-D-ribose 1-diphosphate (R01049, EC 2.7.6.1). Catalysed by ribose-phosphate pyrophosphokinase: prs (N297_4826).
L-Aspartate 4-semialdehyde => L-2,4-Diaminobutanoate. L-Glutamate + L-Aspartate 4-semialdehyde <=> 2-Oxoglutarate + L-2,4-Diaminobutanoate (R06977, EC 2.6.1.76). Catalysed by diaminobutyrate-2-oxoglutarate transaminase: N297_2485.
Pyruvate => Oxaloacetate. ATP + Pyruvate + HCO3- <=> ADP + Orthophosphate + Oxaloacetate (R00344, EC 6.4.1.1). Catalysed by pyruvate carboxylase subunit A: accC (N297_5622); pyruvate carboxylase subunit B: oadA (N297_5621).
3-Methyl-2-oxobutanoic acid => alpha-Isopropylmalate. alpha-Isopropylmalate + CoA <=> Acetyl-CoA + 3-Methyl-2-oxobutanoic acid + H2O (R01213, EC 2.3.3.13). Catalysed by 2-isopropylmalate synthase: leuA (N297_3917).
alpha-Isopropylmalate => (2R,3S)-3-Isopropylmalate. (2R,3S)-3-Isopropylmalate <=> alpha-Isopropylmalate (R10170, EC 4.2.1.33). Catalysed by 3-isopropylmalate/(R)-2-methylmalate dehydratase large subunit: leuC; 3-isopropylmalate/(R)-2-methylmalate dehydratase small subunit: leuD.
(2R,3S)-3-Isopropylmalate => 4-Methyl-2-oxopentanoate. (2R,3S)-3-Isopropylmalate + NAD+ <=> 4-Methyl-2-oxopentanoate + CO2 + NADH + H+ (R10052, EC 1.1.1.85). Catalysed by 3-isopropylmalate dehydrogenase: leuB.
L-Aspartate <=> Oxaloacetate. L-Aspartate + 2-Oxoglutarate <=> Oxaloacetate + L-Glutamate (R00355, EC 2.6.1.1). Catalysed by aspartate aminotransferase: N297_898.
L-Aspartate => L-Asparagine. ATP + L-Aspartate + L-Glutamine + H2O <=> AMP + Diphosphate + L-Asparagine + L-Glutamate (R00578, EC 6.3.5.4). Catalysed by asparagine synthase (glutamine-hydrolysing): asnB (N297_2149), asnB (N297_3582), asnB (N297_55).
L-Glutamate => L-Glutamine. ATP + L-Glutamate + Ammonia <=> ADP + Orthophosphate + L-Glutamine (R00253, EC 6.3.1.2). Catalysed by glutamine synthetase: N297_1610, N297_2104, N297_302, N297_304, N297_3475, glnA (N297_5292), N297_5696, N297_5710.
L-Glutamine => L-Glutamate. 2 L-Glutamate + NADP+ <=> L-Glutamine + 2-Oxoglutarate + NADPH + H+ (R00114, EC 1.4.1.13). Catalysed by glutamate synthase (NADPH) large chain: N297_5209; glutamate synthase (NADPH) small chain: N297_5208.
L-Threonine <=> Glycine. L-Threonine <=> Glycine + Acetaldehyde (R00751, EC 4.1.2.48). Catalysed by threonine aldolase: ltaE (N297_5599), N297_930.
Glycine <=> L-Serine. 5,10-Methylenetetrahydrofolate + Glycine + H2O <=> Tetrahydrofolate + L-Serine (R00945, EC 2.1.2.1). Catalysed by glycine hydroxymethyltransferase: N297_2517, glyA2 (N297_4754), N297_5601.
L-Serine => Pyruvate. L-Serine <=> Pyruvate + Ammonia (R00220, EC 4.3.1.17, 4.3.1.19). Catalysed by L-serine dehydratase: N297_2516, N297_5564; threonine dehydratase: ilvA, N297_878.
2-Oxoglutarate <=> L-Glutamate. L-Alanine + 2-Oxoglutarate <=> Pyruvate + L-Glutamate (R00258, EC 2.6.1.2). Catalysed by alanine-synthesizing transaminase: N297_2930.
(S)-1-Pyrroline-5-carboxylate => L-Proline. L-Proline + NAD+ <=> (S)-1-Pyrroline-5-carboxylate + NADH + H+ (R01248, EC 1.5.1.2). Catalysed by pyrroline-5-carboxylate reductase: proC.
O-Phospho-L-serine => L-Cysteine. O-Phospho-L-serine + Hydrogen sulfide <=> L-Cysteine + Orthophosphate (R07274, EC 2.5.1.47). Catalysed by cysteine synthase: N297_1098, N297_2169.
L-Phenylalanine => L-Tyrosine. Tetrahydrobiopterin + L-Phenylalanine + Oxygen <=> Dihydrobiopterin + L-Tyrosine + H2O (R01795, EC 1.14.16.1). Catalysed by phenylalanine-4-hydroxylase: phhA (N297_900).
O-Acetyl-L-serine => S-Sulfo-L-cysteine. O-Acetyl-L-serine + Thiosulfate <=> S-Sulfo-L-cysteine + Acetate (R03132, EC 2.5.1.144). Catalysed by S-sulfo-L-cysteine synthase (O-acetyl-L-serine-dependent): cysM (N297_964).
L-Histidinol => L-Histidine. L-Histidinol + 2 NAD+ + H2O <=> L-Histidine + 2 NADH + 2 H+ (R01158, EC 1.1.1.23). Catalysed by histidinol dehydrogenase: hisD.
L-Leucine <=> 4-Methyl-2-oxopentanoate. L-Leucine + 2-Oxoglutarate <=> 4-Methyl-2-oxopentanoate + L-Glutamate (R01090, EC 2.6.1.42). Catalysed by branched-chain amino acid aminotransferase: ilvE.

Modules complete in this genome:
Valine/isoleucine biosynthesis, pyruvate => valine / 2-oxobutanoate => isoleucine (M00019)
Serine biosynthesis, glycerate-3P => serine (M00020)
Cysteine biosynthesis, serine => cysteine (M00021)
Shikimate pathway, phosphoenolpyruvate + erythrose-4P => chorismate (M00022)
Tryptophan biosynthesis, chorismate => tryptophan (M00023)
Phenylalanine biosynthesis, chorismate => phenylpyruvate => phenylalanine (M00024)
Histidine biosynthesis, PRPP => histidine (M00026)
Ornithine biosynthesis, glutamate => ornithine (M00028)
Tyrosine biosynthesis, chorismate => arogenate => tyrosine (M00040)
Cysteine biosynthesis, homocysteine + serine => cysteine (M00338)
Citrate cycle, first carbon oxidation, oxaloacetate => 2-oxoglutarate (M00010)
Glycolysis, core module involving three-carbon compounds (M00002)
PRPP biosynthesis, ribose-5P => PRPP (M00005)
Pentose phosphate pathway, non-oxidative phase, fructose-6P => ribose-5P (M00007)
Proline biosynthesis, glutamate => proline (M00015)
Lysine biosynthesis, succinyl-DAP pathway, aspartate => lysine (M00016)
Threonine biosynthesis, aspartate => homoserine => threonine (M00018)
Isoleucine biosynthesis, threonine => 2-oxobutanoate => isoleucine (M00570)
Leucine biosynthesis, 2-oxoisovalerate => 2-oxoisocaproate (M00432)
Arginine biosynthesis, ornithine => arginine (M00844)
